One subsystem of Path2Models BMID000000140297, a genome-scale metabolic model of Oligotropha carboxidovorans (strain ATCC 49405 / DSM 1227 / OM5): 20 reactions and 26 genes.
The model assigns no subsystems; reactions are grouped by the KEGG pathway of their KEGG reaction, so a group may be only a fragment of its pathway. Arrows are two-way because the pipeline did not curate directions.

- H(+) + hydrogen peroxide + Iminoaspartate ⇌ dioxygen + L-aspartate(1-) in the intracellular. L-aspartate:oxygen oxidoreductase (EC 1.4.3.16), encoded by OCAR_6943 or MetaCyc_GJPZ_1141_MONOMER. KEGG R00481.
- H(+) + H(+) + Iminoaspartate + NADPH ⇌ L-aspartate(1-) + NADP(+) in the intracellular. L-aspartate:NADP+ oxidoreductase (deaminating) (EC 1.4.1.21), encoded by OCAR_6943. KEGG R07407.
- H(+) + H(+) + NADH(2-) + Iminoaspartate ⇌ L-aspartate(1-) + NAD(+) in the intracellular. L-aspartate:NAD+ oxidoreductase (deaminating) (EC 1.4.1.21), encoded by OCAR_6943. KEGG R07410.
- H(+) + diphosphate(3-) + AMP + NAD(+) ⇌ NH4(+) + ATP + deamido-NAD(2-) in the intracellular. deamido-NAD+:ammonia ligase (AMP-forming) (EC 6.3.1.5, 6.3.5.1), encoded by OCAR_6522 or MetaCyc_GJPZ_1537_MONOMER. KEGG R00189.
- H(+) + nicotinate beta-D-ribonucleotide + ATP ⇌ diphosphate(3-) + deamido-NAD(2-) in the intracellular. ATP:nicotinamide-nucleotide adenylyltransferase (EC 2.7.7.1, 2.7.7.18), encoded by OCAR_4604 or MetaCyc_GJPZ_3338_MONOMER. KEGG R03005.
- H2O + ATP + deamido-NAD(2-) + L-glutamine zwitterion ⇌ H(+) + diphosphate(3-) + AMP + NAD(+) + L-glutamate in the intracellular. Deamido-NAD+:L-glutamine amido-ligase (AMP-forming) (EC 6.3.1.5, 6.3.5.1), encoded by OCAR_6522 or MetaCyc_GJPZ_1537_MONOMER. KEGG R00257.
- H(+) + ATP + beta-nicotinamide D-ribonucleotide ⇌ diphosphate(3-) + NAD(+) in the intracellular. ATP:nicotinamide-nucleotide adenylyltransferase (EC 2.7.7.1, 2.7.7.18), encoded by OCAR_4604. KEGG R00137.
- H(+) + NADP(+) + ADP ⇌ ATP + NAD(+) in the intracellular. ATP:NAD+ 2'-phosphotransferase (EC 2.7.1.23), encoded by OCAR_5630 or OCAR_5094 or OCAR_5095 or OCAR_5096 or MetaCyc_GJPZ_2372_MONOMER. KEGG R00104.
- NADPH + NAD(+) ⇌ NADH(2-) + NADP(+) in the intracellular. NADPH:NAD+ oxidoreductase (EC 1.6.1.1, 1.6.1.2), encoded by OCAR_5094 or OCAR_5095 or OCAR_5096 or OCAR_5630 or MetaCyc_GJPZ_2867_MONOMER or MetaCyc_GJPZ_2868_MONOMER or MetaCyc_GJPZ_2869_MONOMER. KEGG R00112.
- H2O + NADP(+) ⇌ NAD(+) + phosphate in the intracellular. NADP+ 2'-phosphohydrolase (EC 3.1.3.-), no gene assigned. KEGG R00118.
- H2O + NAD(+) ⇌ H(+) + nicotinamide + ADP-D-ribose in the intracellular. NAD nucleosidase, mitochondrial (EC 3.2.2.5, 3.2.2.6, 3.5.1.-), no gene assigned. KEGG R00102.
- H2O + beta-nicotinamide D-ribonucleotide ⇌ H(+) + nicotinamide + D-ribose 5-phosphate in the intracellular. Nicotinamide D-ribonucleotide phosphoribohydrolase (EC 3.2.2.14), no gene assigned. KEGG R01270.
- H2O + nicotinamide ⇌ NH4(+) + nicotinate in the intracellular. Nicotinamide amidohydrolase (EC 3.5.1.19), encoded by MetaCyc_GJPZ_621_MONOMER or MetaCyc_GJPZ_664_MONOMER or MetaCyc_GJPZ_2261_MONOMER or MetaCyc_GJPZ_2736_MONOMER. KEGG R01268.
- H(+) + nicotinate + 5-phosphoribosyl diphosphate ⇌ diphosphate(3-) + nicotinate beta-D-ribonucleotide in the intracellular. Nicotinate D-ribonucleotide:diphosphate phosphoribosyltransferase (EC 2.4.2.11), no gene assigned. KEGG R01724.
- 2 H(+) + 5-phosphoribosyl diphosphate + quinolinate(2-) ⇌ diphosphate(3-) + CO(2) + nicotinate beta-D-ribonucleotide in the intracellular. Nicotinate-nucleotide:pyrophosphate phosphoribosyltransferase (carboxylating) (EC 2.4.2.19), encoded by OCAR_6944 or MetaCyc_GJPZ_1140_MONOMER. KEGG R03348.
- nicotinate beta-D-ribonucleotide + H2O ⇌ beta-D-ribosylnicotinate + phosphate in the intracellular. Nicotinate D-ribonucleotide phosphohydrolase (EC 3.1.3.5), encoded by OCAR_6263. KEGG R03346.
- H2O + beta-nicotinamide D-ribonucleotide ⇌ NH4(+) + nicotinate beta-D-ribonucleotide in the intracellular. Nicotinamide-D-ribonucleotide amidohydrolase (EC 3.5.1.42), encoded by MetaCyc_GJPZ_1936_MONOMER. KEGG R02322.
- H2O + NAD(+) ⇌ 2 H(+) + AMP + beta-nicotinamide D-ribonucleotide in the intracellular. NAD+ phosphohydrolase (EC 3.6.1.22, 3.6.1.9, 6.5.1.2), no gene assigned. KEGG R00103.
- H2O + beta-nicotinamide D-ribonucleotide ⇌ beta-nicotinamide D-riboside + phosphate in the intracellular. Nicotinamide ribonucleotide phosphohydrolase (EC 3.1.3.5), encoded by OCAR_6263 or MetaCyc_GJPZ_1769_MONOMER or MetaCyc_GJPZ_2781_MONOMER. KEGG R02323.
- Iminoaspartate + glycerone phosphate ⇌ 2 H2O + quinolinate(2-) + phosphate in the intracellular. glycerone phosphate:iminosuccinate alkyltransferase (cyclizing) (EC 2.5.1.72), encoded by OCAR_6942 or MetaCyc_GJPZ_1142_MONOMER. KEGG R04292.

Genes: OCAR_6943, MetaCyc_GJPZ_1141_MONOMER, OCAR_6942, MetaCyc_GJPZ_1142_MONOMER, OCAR_6944, MetaCyc_GJPZ_1140_MONOMER, OCAR_6263, OCAR_4604, MetaCyc_GJPZ_3338_MONOMER, OCAR_6522, MetaCyc_GJPZ_1537_MONOMER, MetaCyc_GJPZ_1769_MONOMER, MetaCyc_GJPZ_2781_MONOMER, OCAR_5630, OCAR_5094, OCAR_5095, OCAR_5096, MetaCyc_GJPZ_2372_MONOMER, MetaCyc_GJPZ_2867_MONOMER, MetaCyc_GJPZ_2868_MONOMER, MetaCyc_GJPZ_2869_MONOMER, MetaCyc_GJPZ_1936_MONOMER, MetaCyc_GJPZ_621_MONOMER, MetaCyc_GJPZ_664_MONOMER, MetaCyc_GJPZ_2261_MONOMER, MetaCyc_GJPZ_2736_MONOMER

Subsystem: Nicotinate and nicotinamide metabolism